# Cardiolipin Biosynthesis CL(i-15:0/i-15:0/17:0/i-18:0) (SMP0512525, PW539249)

Organism: Mus musculus
Category: Metabolite Pathway / Metabolic
Propagated by homology from PW450811

## Description
Cardiolipin (CL) is an important component of the inner mitochondrial membrane where it constitutes about 20% of the total lipid composition. It is essential for the optimal function of numerous enzymes that are involved in mitochondrial energy metabolism (Wikipedia). Cardiolipin biosynthesis occurs mainly in the mitochondria, but there also exists an alternative synthesis route for CDP-diacylglycerol that takes place in the endoplasmic reticulum. This second route may supplement this pathway. All membrane-localized enzymes are coloured dark green in the image. First, dihydroxyacetone phosphate (or glycerone phosphate) from glycolysis is used by the cytosolic enzyme glycerol-3-phosphate dehydrogenase [NAD(+)] to synthesize sn-glycerol 3-phosphate. Second, the mitochondrial outer membrane enzyme glycerol-3-phosphate acyltransferase esterifies an acyl-group to the sn-1 position of sn-glycerol 3-phosphate to form 1-acyl-sn-glycerol 3-phosphate (lysophosphatidic acid or LPA). Third, the enzyme 1-acyl-sn-glycerol-3-phosphate acyltransferase converts LPA into phosphatidic acid (PA or 1,2-diacyl-sn-glycerol 3-phosphate) by esterifying an acyl-group to the sn-2 position of the glycerol backbone. PA is then transferred to the inner mitochondrial membrane to continue cardiolipin synthesis. Fourth, magnesium-dependent phosphatidate cytidylyltransferase catalyzes the conversion of PA into CDP-diacylglycerol. Fifth, CDP-diacylglycerol--glycerol-3-phosphate 3-phosphatidyltransferase synthesizes phosphatidylglycerophosphate (PGP). Sixth, phosphatidylglycerophosphatase and protein-tyrosine phosphatase dephosphorylates PGP to form phosphatidylglycerol (PG). Last, cardiolipin synthase catalyzes the synthesis of cardiolipin by transferring a phosphatidyl group from a second CDP-diacylglycerol to PG. It requires a divalent metal cation cofactor.

## Proteins
Glycerol-3-phosphate dehydrogenase [NAD(+)], cytoplasmic (Gpd1, P13707); Glycerol-3-phosphate dehydrogenase [NAD(+)], cytoplasmic (Gpd1, Q5DTS5); 1-Acyl-sn-glycerol-3-phosphate acyltransferase epsilon (Agpat5, Q9D1E8); 1-acyl-sn-glycerol-3-phosphate acyltransferase epsilon (Agpat5, Q8CGN6); Phosphatidate cytidylyltransferase 2 (Cds2, Q99L43); Phosphatidate cytidylyltransferase 2 (Cds2, Q6NSU1); CDP-diacylglycerol--glycerol-3-phosphate 3-phosphatidyltransferase, mitochondrial (Pgs1, Q8BHF7); CDP-diacylglycerol--glycerol-3-phosphate 3-phosphatidyltransferase, mitochondrial (Pgs1, Q8R4R7); Phosphatidylglycerophosphatase and protein-tyrosine phosphatase 1 (Ptpmt1, Q66GT5); Phosphatidylglycerophosphatase and protein-tyrosine phosphatase 1 (Ptpmt1, Q9D622); Glycerol-3-phosphate acyltransferase; Cardiolipin synthase

## Genes in the diagram
Gpam, Crls1

## Metabolites
CDP-DG(i-15:0/i-15:0); Coenzyme A; Cytidine monophosphate; Cytidine triphosphate; Dihydroxyacetone phosphate; Glycerol 3-phosphate; Hydrogen Ion; Isopentadecanoyl-CoA; LysoPA(i-15:0/0:0); NAD; NADH; PA(i-15:0/i-15:0); PG(16:0/16:0); Phosphate; Pyrophosphate; Water

## Reactions among these elements
1. Dihydroxyacetone phosphate + NADH => Glycerol 3-phosphate + NAD; catalysed by Glycerol-3-phosphate dehydrogenase [NAD(+)], cytoplasmic (Gpd1)
2. Isopentadecanoyl-CoA + Glycerol 3-phosphate => Coenzyme A + LysoPA(i-15:0/0:0); catalysed by Glycerol-3-phosphate acyltransferase

## References
PMID 3027100, PMID 3755721, PMID 3015943, PMID 1721057, PMID 16682971, PMID 16141072